One subsystem of metacyc_16_0_correct_with_REVERSE (sthiele/pyasp), a genome-scale metabolic model of an organism or community that the file does not name: 6 reactions.
The model file names no subsystems; reactions are grouped by the subsystem or pathway that their identifiers have in BiGG, VMH, KEGG or MetaCyc, so a group may be only a fragment of its pathway.

1. (S)-3-Hydroxybutanoyl-CoA:NAD+ oxidoreductase
   (S)-3-hydroxybutanoyl-CoA: C25H38N7O18P3S + NAD+: C21H26N7O14P2 <=> acetoacetyl-CoA: C25H36N7O18P3S + NADH: C21H27N7O14P2 + H+: H  (CCO-CYTOSOL)

2. pyruvate oxidoreductase
   pyruvate: C3H3O3 + coenzyme A: C21H32N7O16P3S + an oxidized ferredoxin: <=> acetyl-CoA: C23H34N7O17P3S + CO2: CO2 + a reduced ferredoxin: + H+: H  (CCO-CYTOSOL)

3. ATP:butyrate 1-phosphotransferase
   n-butanoate: C4H7O2 + ATP: C10H12N5O13P3 <=> butanoyl phosphate: C4H7O5P + ADP: C10H12N5O10P2  (CCO-CYTOSOL)

4. Butanoyl-CoA:orthophosphate butanoyltransferase
   butanoyl-CoA: C25H38N7O17P3S + phosphate: HO4P <=> butanoyl phosphate: C4H7O5P + coenzyme A: C21H32N7O16P3S  (CCO-CYTOSOL)

5. (S)-3-Hydroxybutanoyl-CoA hydro-lyase
   (S)-3-hydroxybutanoyl-CoA: C25H38N7O18P3S <=> H2O: H2O + crotonyl-CoA: C25H36N7O17P3S  (CCO-CYTOSOL)

6. 3-hydroxyacyl CoA reductase
   crotonyl-CoA: C25H36N7O17P3S + a reduced electron-transfer flavoprotein: => butanoyl-CoA: C25H38N7O17P3S + an oxidized electron-transfer flavoprotein:  (CCO-CYTOSOL)

Subsystem: pyruvate fermentation to butanoate